One subsystem of AGORA 1.03 Clostridium spiroforme DSM 1552, a genome-scale metabolic model of Clostridium spiroforme DSM 1552: 20 reactions and 9 genes.

- (R)-2,3-Dihydroxy-3-methylbutanoate -> 3-methyl-2-oxobutanoate + H2O in the cytosol. dihydroxy-acid dehydratase (2,3-dihydroxy-3-methylbutanoate) (EC 4.2.1.9), encoded by 428126.7.peg.2299.
- 3-Carboxy-3-hydroxy-4-methylpentanoate + CoA + H+ <-> 3-methyl-2-oxobutanoate + Acetyl-CoA + H2O in the cytosol. 3-methyl-2-oxobutanoate synthase, encoded by 428126.7.peg.2293.
- 2-Oxoglutarate + L-valine <-> 3-methyl-2-oxobutanoate + L-glutamate(1-) in the cytosol. Valine Transaminase (EC 2.6.1.42, 2.6.1.6), encoded by 428126.7.peg.1230.
- 2-Oxoglutarate + L-isoleucine <-> 3-methyl-2-oxopentanoate + L-glutamate(1-) in the cytosol. Isoleucine Transaminase (EC 2.6.1.42), encoded by 428126.7.peg.1230.
- 2-Oxoglutarate + L-leucine <-> 4-methyl-2-oxopentanoate + L-glutamate(1-) in the cytosol. Leucine Transaminase (EC 2.6.1.42, 2.6.1.6, 2.6.1.67), encoded by 428126.7.peg.1230.
- 3-Carboxy-2-hydroxy-4-methylpentanoate + NAD+ <-> 3-Carboxy-4-methyl-2-oxopentanoate + H+ + NADH in the cytosol. 3-isopropylmalate dehydrogenase (EC 1.1.1.85), encoded by 428126.7.peg.2298.
- 3-Carboxy-4-methyl-2-oxopentanoate + H+ -> 4-methyl-2-oxopentanoate + CO2 in the cytosol. 2-Oxo-4-methyl-3-carboxypentanoate decarboxylation (EC 1.1.1.85), no gene assigned.
- 3-Carboxy-2-hydroxy-4-methylpentanoate <-> 2-Isopropylmaleate + H2O in the cytosol. 3-isopropylmalate dehydratase (EC 4.2.1.33), encoded by 428126.7.peg.2296 and 428126.7.peg.2297.
- 2-Isopropylmaleate + H2O <-> 3-Carboxy-3-hydroxy-4-methylpentanoate in the cytosol. 2-isopropylmalate hydratase (EC 4.2.1.33), encoded by 428126.7.peg.2296 and 428126.7.peg.2297.
- (R)-2,3-Dihydroxy-3-methylbutanoate + NADP+ <-> (S)-2-Acetolactate + H+ + NADPH in the cytosol. ketol-acid reductoisomerase (2,3-dihydroxy-3-methylbutanoate) (EC 1.1.1.383, 1.1.1.86), encoded by 428126.7.peg.2295.
- (S)-2-Acetolactate + Thiamine diphosphate <-> Hydroxy ethyl Thiamin diphosphate + pyruvate in the cytosol. 2-Acetolactate pyruvate-lyase (carboxylating) (EC 2.2.1.6), encoded by 428126.7.peg.2294 and 428126.7.peg.2300.
- 2-Oxobutanoate + Hydroxy ethyl Thiamin diphosphate <-> (S)-2-Aceto-2-hydroxybutanoate + Thiamine diphosphate in the cytosol. (S)-2-Aceto-2-hydroxybutanoate pyruvate-lyase (carboxylating), encoded by 428126.7.peg.2294 and 428126.7.peg.2300.
- (S)-2-Aceto-2-hydroxybutanoate <-> (R)-3-Hydroxy-3-methyl-2-oxopentanoate in the cytosol. (S)-2-Aceto-2-hydroxybutanoate isomerase, encoded by 428126.7.peg.2295.
- (R)-2,3-Dihydroxy-3-methylpentanoate + NADP+ <-> (R)-3-Hydroxy-3-methyl-2-oxopentanoate + H+ + NADPH in the cytosol. (R)-2,3-Dihydroxy-3-methylpentanoate:NADP+ oxidoreductase, encoded by 428126.7.peg.2295.
- (S)-2-Aceto-2-hydroxybutanoate + H+ + NADPH <-> (R)-2,3-Dihydroxy-3-methylpentanoate + NADP+ in the cytosol. ketol-acid reductoisomerase (2-Acetolactate) (EC 1.1.1.86), encoded by 428126.7.peg.2295.
- (R)-2,3-Dihydroxy-3-methylpentanoate -> 3-methyl-2-oxopentanoate + H2O in the cytosol. Dihydroxy-acid dehydratase (2,3-dihydroxy-3-methylpentanoate) (EC 4.2.1.9), encoded by 428126.7.peg.2299.
- H+ + pyruvate + Thiamine diphosphate -> CO2 + Hydroxy ethyl Thiamin diphosphate in the cytosol. pyruvatethiamin diphosphate acetaldehydetransferase, encoded by 428126.7.peg.2294 and 428126.7.peg.2300.
- S-Acetyldihydrolipoamide + Thiamine diphosphate -> Hydroxy ethyl Thiamin diphosphate + lipoamide in the cytosol. Lipoamide synthase, no gene assigned.
- (S)-2-Acetolactate <-> 2-Oxo-3-hydroxyisovalerate in the cytosol. (S)-2-Acetolactate isomerase, encoded by 428126.7.peg.2295.
- (R)-2,3-Dihydroxy-3-methylbutanoate + NADP+ <-> 2-Oxo-3-hydroxyisovalerate + H+ + NADPH in the cytosol. ketol-acid reductoisomerase (2,3-dihydroxy-3-methylbutanoate), encoded by 428126.7.peg.2295.

Subsystem: Valine, leucine, and isoleucine metabolism